De Novo Triacylglycerol Biosynthesis TG(i-21:0/a-17:0/i-22:0) (SMP0104111, PW105151)

Organism: Mus musculus
Category: Metabolic

Description
A triglyceride (TG, triacylglycerol, TAG, or triacylglyceride) is an ester derived from glycerol and three fatty acids. Triglycerides are the main constituents of body fat in humans and other animals, as well as vegetable fat. They are also present in the blood to enable the bidirectional transference of adipose fat and blood glucose from the liver, and are a major component of human skin oils (Wikipedia). De novo biosynthesis of triglycerides is also known as the phosphatidic acid pathway, and it is mainly associated with the liver and adipose tissue. All membrane-localized enzymes are coloured dark green in the image. First, dihydroxyacetone phosphate (or glycerone phosphate) from glycolysis is used by the cytosolic enzyme glycerol-3-phosphate dehydrogenase [NAD(+)] to synthesize sn-glycerol 3-phosphate. Second, the mitochondrial outer membrane enzyme glycerol-3-phosphate acyltransferase esterifies an acyl-group to the sn-1 position of sn-glycerol 3-phosphate to form 1-acyl-sn-glycerol 3-phosphate (lysophosphatidic acid or LPA). The next three steps are localized to the endoplasmic reticulum membrane. The enzyme 1-acyl-sn-glycerol-3-phosphate acyltransferase converts LPA into phosphatidic acid (1,2-diacyl-sn-glycerol 3-phosphate) by esterifying an acyl-group to the sn-2 position of the glycerol backbone. Next, magnesium-dependent phosphatidate phosphatase catalyzes the conversion of phosphatidic acid into diacylglycerol. Last, the enzyme diacylglycerol O-acyltransferase synthesizes triacylglycerol from diacylglycerol and a fatty acyl-CoA.

Steps
1. NADH + Dihydroxyacetone phosphate + Hydrogen Ion => NAD + Glycerol 3-phosphate; catalysed by Glycerol-3-phosphate dehydrogenase [NAD(+)], cytoplasmic (Gpd1)
2. Isoheneicosanoyl-CoA + Glycerol 3-phosphate => Coenzyme A + LPA(i-21:0/0:0); catalysed by Glycerol-3-phosphate acyltransferase 1, mitochondrial (Gpam)
3. Transport: LPA(i-21:0/0:0) [Mitochondrial Outer Membrane] => LPA(i-21:0/0:0) [Endoplasmic Reticulum Membrane]
4. Anteisoheptadecanoyl-CoA + LPA(i-21:0/0:0) => Coenzyme A + PA(i-21:0/a-17:0); catalysed by 1-acyl-sn-glycerol-3-phosphate acyltransferase beta (Agpat2)
5. Water + PA(i-21:0/a-17:0) => DG(i-21:0/a-17:0/0:0) + Phosphate; catalysed by Phosphatidate phosphatase LPIN1 (Lpin1)
6. DG(i-21:0/a-17:0/0:0) + Isodocosanoyl-CoA => Coenzyme A + TG(i-21:0/a-17:0/i-22:0); catalysed by Diacylglycerol O-acyltransferase 1 (Dgat1)

Linked pathways
Glycolysis via Dihydroxyacetone phosphate

Proteins
Diacylglycerol O-acyltransferase 1 (Dgat1, Q9Z2A7); Glycerol-3-phosphate acyltransferase 1, mitochondrial (Gpam, Q61586); Phosphatidate phosphatase LPIN1 (Lpin1, Q91ZP3); 1-acyl-sn-glycerol-3-phosphate acyltransferase beta (Agpat2, Q8K3K7); Glycerol-3-phosphate dehydrogenase [NAD(+)], cytoplasmic (Gpd1, P13707)

Metabolites
Anteisoheptadecanoyl-CoA; Coenzyme A; DG(i-21:0/a-17:0/0:0); Dihydroxyacetone phosphate; Glycerol 3-phosphate; Hydrogen Ion; Isodocosanoyl-CoA; Isoheneicosanoyl-CoA; LPA(i-21:0/0:0); NAD; NADH; PA(i-21:0/a-17:0); Phosphate; TG(i-21:0/a-17:0/i-22:0); Water